Coenzyme M Biosynthesis in an organism or community that the file does not name
Subsystem of 2016_01_18_meoh_models (marichards/methanococcus), a genome-scale metabolic model of an organism or community that the file does not name. It holds 5 reactions and 5 genes.

1. (2R)-O-phospho-3-sulfolactate sulfo-lyase (rxn07307[c0]), EC 4.4.1.19
   Sulfite + Phosphoenolpyruvate -> (2R)-Phosphosulfolactate  (cytosol)
   Genes: mmp0273

2. (R)-2-phospho-3-sulfolactate phosphohydrolase (rxn04036[c0]), EC 3.1.3.71
   H2O + (2R)-Phosphosulfolactate -> H+ + Phosphate + (2R)-3-Sulfolactate  (cytosol)
   Genes: mmp0161

3. (R)-2-hydroxyacid:NAD+ oxidoreductase (rxn04934[c0]), EC 1.1.1.272
   NAD + (2R)-3-Sulfolactate <-> H+ + NADH + 3-Sulfopyruvate  (cytosol)
   Genes: mmp1133

4. sulfopyruvate carboxy-lyase (rxn04026[c0]), EC 4.1.1.79
   H+ + 3-Sulfopyruvate -> CO2 + Sulfoacetaldehyde  (cytosol)
   Genes: mmp0411 and mmp1689

5. Coenzyme M synthesis (COMs)
   H2S + H2 + Sulfoacetaldehyde -> H2O + CoM  (cytosol)

Genes: mmp0273, mmp0411, mmp1689, mmp1133, mmp0161